iJL197 (jclachance/iJL208): Exchange and demand reactions
Organism: an organism or community that the file does not name
1 reaction.

Boundary reactions, cytosol, leaves the system: magnesium.